A KEGG organism pathway
Organism: Rhodococcus sp. JS3073 (Prokaryotes > Bacteria > Actinomycetota > Rhodococcus)
The steps and any description are KEGG's general ones. This genome's genes are matched to them by orthology.
Only part of this genome's gene assignments is listed here.

## Genes
- OYT95_19155: N-acetylmuramoyl-L-alanine amidase [K01448; EC 3.5.1.28]
- OYT95_06670: trypsin-like peptidase domain-containing protein [K04771; EC 3.4.21.107]

Name of this pathway: Cationic antimicrobial peptide (CAMP) resistance - Rhodococcus sp. JS3073
KEGG pathway rhjs01503
Class: Human Diseases > Drug resistance: antimicrobial

Cationic antimicrobial peptides (CAMPs) play an important role in host defense against microbial infection and are key components of the innate immune response. These are found among all classes of life ranging from prokaryotes to humans. In addition to the natural peptides, thousands of synthetic variants have been produced. CAMPs weaken the integrity of the bacterial inner and outer membranes and subsequently kill bacterial cells. On the other hand, bacteria have developed a number of mechanisms against CAMPs. These resistance mechanisms include decreased affinity to CAMPs by substitution of anionic cell surface constituents with cationic molecules; biosynthesis and crosslinking of cell envelope components; external trapping mechanisms that bind or neutralize the CAMPs by direct secretion of proteins, or the release of CAMPs binding molecules from the host cell surface; membrane efflux pumps; and production of peptidases.
